One subsystem of AGORA 1.03 Aeromonas veronii B565, a genome-scale metabolic model of Aeromonas veronii B565: 15 reactions and 21 genes.

reaction | equation | compartment | EC | gene rule | PMID
3-deoxy-D-arabino-heptulosonate 7-phosphate synthetase | D-Erythrose 4-phosphate + Water + Phosphoenolpyruvate -> 2-Dehydro-3-deoxy-D-arabino-heptonate 7-phosphate + hydrogenphosphate | cytosol | 2.5.1.54 | (g.3886.peg.53 or g.3886.peg.954 or g.3886.peg.1678 or g.3886.peg.1087) and unknown genes | -
3-dehydroquinate synthase | 2-Dehydro-3-deoxy-D-arabino-heptonate 7-phosphate -> 3-Dehydroquinate + hydrogenphosphate | cytosol | 4.2.3.4 | g.3886.peg.4007 | -
3-dehydroquinate dehydratase, irreversible | 3-Dehydroquinate -> 3-Dehydroshikimate + Water | cytosol | 4.2.1.10 | g.3886.peg.2430 | -
shikimate dehydrogenase | 3-Dehydroshikimate + proton + Nicotinamide adenine dinucleotide phosphate - reduced <-> Nicotinamide adenine dinucleotide phosphate + Shikimate | cytosol | 1.1.1.25, 1.1.1.282 | g.3886.peg.3142 | -
shikimate kinase | ATP + Shikimate -> ADP + proton + Shikimate 5-phosphate | cytosol | 2.7.1.71 | 998088.4.peg.986 | -
3-phosphoshikimate 1-carboxyvinyltransferase | Phosphoenolpyruvate + Shikimate 5-phosphate <-> 5-O-(1-Carboxyvinyl)-3-phosphoshikimate + hydrogenphosphate | cytosol | 2.5.1.19 | 998088.4.peg.2265 | -
chorismate synthase | 5-O-(1-Carboxyvinyl)-3-phosphoshikimate -> chorismate + hydrogenphosphate | cytosol | 4.2.3.5 | 998088.4.peg.2038 | -
chorismate mutase | chorismate -> Prephenate | cytosol | 5.4.99.5 | 998088.4.peg.1437 or 998088.4.peg.3152 | -
L-arogenate:2-oxoglutarate aminotransferase | L-Arogenate + Oxaloacetate <-> L-aspartate(1-) + Prephenate | cytosol | - | 998088.4.peg.1306 or 998088.4.peg.1899 or 998088.4.peg.2514 or 998088.4.peg.2543 or 998088.4.peg.3676 or 998088.4.peg.719 | -
prephenate dehydratase | proton + Prephenate -> carbon dioxide + Water + keto-phenylpyruvate | cytosol | 4.2.1.51, 4.2.1.91 | 998088.4.peg.3152 | -
Phenylalanine Transaminase | 2-Oxoglutarate + L-phenylalanine <-> L-glutamate(1-) + keto-phenylpyruvate | cytosol | 2.6.1.1, 2.6.1.5, 2.6.1.57 | 998088.4.peg.1899 | -
Phenylpyruvate:Oxygen Oxidoreductase (Hydroxylating, Decarboxylating) | O2 + keto-phenylpyruvate -> 2-Hydroxyphenylacetate + carbon dioxide | cytosol | 1.13.11.27 | g.3886.peg.409 or g.3886.peg.409 | -
L-Phenylalanine,tetrahydrobiopterin:oxygen oxidoreductase | O2 + L-phenylalanine + 5,6,7,8-tetrahydrobiopterin -> 6,7-dihydrobiopterin + Water + L-tyrosine | cytosol | - | g.3886.peg.599 | -
L-Phenylalanine, Tetrahydrobiopterin:Oxygen Oxidoreductase (4-Hydroxylating) | O2 + L-phenylalanine + 5,6,7,8-tetrahydrobiopterin -> 4a-hydroxytetrahydrobiopterin + L-tyrosine | cytosol | - | g.3886.peg.599 | -
L-Phenylalanine Carboxy-Lyase | proton + L-phenylalanine -> carbon dioxide + 2-phenylethanaminium | cytosol | 4.1.1.28, 4.1.1.53 | g.3886.peg.3248 | -

Subsystem: Phenylalanine metabolism